Amino acids and related molecules in Brevundimonas bacteroides DSM 4726
Subsystem of EMBL GEMs Brevundimonas bacteroides DSM 4726, a genome-scale metabolic model of Brevundimonas bacteroides DSM 4726. It holds 3 reactions and 2 genes.
The model file names no subsystems; reactions are grouped by the subsystem or pathway that their identifiers have in BiGG, VMH, KEGG or MetaCyc, so a group may be only a fragment of its pathway.

reaction | equation | compartment | EC | gene rule | PMID
Histidinol phosphate transaminase | L-Glutamate + 3-(Imidazol-4-yl)-2-oxopropyl phosphate → 2-Oxoglutarate + H+ + L-Histidinol phosphate | cytosol | 2.6.1.9 | WP_029417297.1 | -
L methionine S oxide reductase  trdrd | Reduced thioredoxin + L Methionine S oxide → H2O + L-Methionine + Oxidized thioredoxin | cytosol | 1.8.4.13, 1.8.4.14 | WP_029416998.1 | -
L methionine S oxide reductase  H2O2 | Hydrogen peroxide + L-Methionine → H2O + L Methionine S oxide | cytosol | - | WP_029416998.1 | -